A KEGG organism pathway
Organism: Wolbachia endosymbiont of Dipetalonema caudispina (Prokaryotes > Bacteria > Alphaproteobacteria > Wolbachia)
Derived from the reference map by orthology, which does not show that the pathway is active here.

## Reactions
  Phenol => 4-Hydroxybenzoate. 4-Hydroxybenzoate <=> Phenol + CO2 (R01238, EC 4.1.1.61). Catalysed by flavin prenyltransferase: GOY14_00325.

Name of this pathway: Degradation of aromatic compounds - Wolbachia endosymbiont of Dipetalonema caudispina
KEGG pathway weu01220
Class: Pathway map

Microorganisms are known to be capable of degrading diverse chemical substances including man-made chemicals in the environment that are mostly aromatic compounds. This diagram illustrates combination patterns of reaction modules for biodegradation of aromatic compounds, consisting of three main types of ring dihydroxylation modules, followed by meta- or ortho-cleavage modules, together with an optional preprocessing module for converting methyl group to carboxyl group on the aromatic ring.
